Pathway: Sulfur cycle - Thermacetogenium phaeum
KEGG pathway tpz01320
Organism: Thermacetogenium phaeum (Prokaryotes > Bacteria > Clostridia > Thermacetogenium)
Derived from the reference map by orthology, which does not show that the pathway is active here.
Class: Pathway map

[Reactions]
Hydrogen sulfide => L-Cysteine. O-Acetyl-L-serine + Hydrogen sulfide <=> L-Cysteine + Acetate (R00897, EC 2.5.1.47). Catalysed by cysteine synthase: cysK2 (Tph_c20890).
Links Tetrathionate and Thiosulfate. Tetrathionate + 2 e- <=> 2 Thiosulfate (R10150). Catalysed by tetrathionate reductase subunit B: bthL (Tph_c01440).

[Modules complete in this genome]
Cysteine biosynthesis, serine => cysteine (M00021)
